1111729.3 (emmamglass/ProbioticsAndWomensHealth): Cyanoamino acid metabolism
Organism: Corynebacterium sputi DSM 45148
4 reactions and 6 genes.
The model file names no subsystems; reactions are grouped by the subsystem or pathway that their identifiers have in BiGG, VMH, KEGG or MetaCyc, so a group may be only a fragment of its pathway.
Identifiers like sanw:G7063_05430 are KEGG genes, often of other species, which seem to stand in for this genome's matching genes.

reaction | equation | compartment | EC | gene rule | PMID
rxn15343_c: (R)-Prunasin beta-D-glucohydrolase | H2O + (R)-Prunasin <-> Mandelonitrile + ALPHA-D-GLUCOSE | cytosol | 3.2.1.118 | sanw:G7063_05430 or mfol:DXT68_14260 or lxy:O159_27230 | -
rxn15387_c: amygdalin beta-glucosidase | (R)-Prunasin + ALPHA-D-GLUCOSE <-> (R)-Amygdalin + H2O | cytosol | 3.2.1.117 | sanw:G7063_05430 or mfol:DXT68_14260 or lxy:O159_27230 | -
rxn02791_c: (5-Glutamyl)-peptide:amino-acid 5-glutamyltransferase | L-3-Cyanoalanine + L-Glutamate <-> gamma-Glutamyl-beta-cyanoalanine + H2O | cytosol | 2.3.2.2 | cgy:CGLY_16425 or amd:AMED_0106 | -
rxn33524_c: Formamidase | Formamide + H2O -> NH3 + Formate | cytosol | 3.5.1.49 | reh:H16_B0476 | -

Genes: sanw:G7063_05430, mfol:DXT68_14260, lxy:O159_27230, cgy:CGLY_16425, amd:AMED_0106, reh:H16_B0476